One subsystem of SRR9275404.asm1 (Gibbons-Lab/2021_microbiome_course_data), a genome-scale metabolic model of an organism or community that the file does not name: 15 reactions and 15 genes.
The model file names no subsystems; reactions are grouped by the subsystem or pathway that their identifiers have in BiGG, VMH, KEGG or MetaCyc, so a group may be only a fragment of its pathway.

1. FRD, EC 1.3.5.1
   FADH2 + Fumarate => FAD + Succinate  (cytosol)
   Genes: k141_19_60

2. Succinyl-CoA synthetase (ADP-forming), EC 6.2.1.5
   ATP + CoA + Succinate <=> ADP + Phosphate + Succinyl-CoA  (cytosol)
   Genes: k141_19_13

3. Fumarate reductase
   Fumarate + Menaquinol 8 => Menaquinone 8 + Succinate  (cytosol)
   Genes: k141_19_60

4. Fumarate reductase, EC 1.3.99.1
   2-Demethylmenaquinol 8 + Fumarate => 2-Demethylmenaquinone 8 + Succinate  (cytosol)
   Genes: k141_19_60

5. Fumarase, EC 4.2.1.2
   Fumarate + H2O <=> L-Malate  (cytosol)
   Genes: k141_72_178 or k141_99_36

6. Malate dehydrogenase, EC 1.1.1.299, 1.1.1.37
   L-Malate + NAD+ <=> H+ + NADH + Oxaloacetate  (cytosol)
   Genes: k141_121_29

7. Citrate synthase, EC 2.3.3.1, 2.3.3.16, 2.3.3.3
   Acetyl-CoA + H2O + Oxaloacetate => Citrate + CoA + H+  (cytosol)
   Genes: k141_72_278

8. Aconitate hydratase, EC 4.2.1.3
   Citrate <=> Isocitrate  (cytosol)
   Genes: k141_72_276 or (k141_102_4 and k141_102_5)

9. Aconitase (half-reaction B, Isocitrate hydro-lyase), EC 4.2.1.3
   Cis-Aconitate + H2O <=> Isocitrate  (cytosol)
   Genes: k141_72_276

10. Isocitrate dehydrogenase (NADP), EC 1.1.1.42
   Isocitrate + NADP+ <=> 2-Oxoglutarate + CO2 + NADPH  (cytosol)
   Genes: k141_72_277

11. 2-Oxogluterate dehydrogenase, EC 1.2.1.52, 1.2.4.2, 1.8.1.4, 2.3.1.61
   2-Oxoglutarate + CoA + NAD+ => CO2 + NADH + Succinyl-CoA  (cytosol)
   Genes: k141_19_65

12. MNXR84838
   2-Oxoglutarate + CoA + 2 Oxidized ferredoxin => CO2 + 2 Reduced ferredoxin + H+ + Succinyl-CoA  (cytosol)
   Genes: k141_19_191 and k141_19_192

13. 2 oxoglutarate decarboxylase, EC 4.1.1.71
   2-Oxoglutarate + H+ => CO2 + Succinic semialdehyde  (cytosol)
   Genes: k141_38_100

14. Aconitase (half-reaction A, Citrate hydro-lyase), EC 4.2.1.3
   Citrate <=> Cis-Aconitate + H2O  (cytosol)
   Genes: k141_72_276

15. Succinate dehydrogenase, EC 1.3.5.1
   FADH2 + Fumarate => FAD + Succinate  (cytosol)
   Genes: k141_19_60 or k141_49_64

Subsystem: Citric Acid Cycle